Pathway: Sulfur cycle - Chitinophaga pinensis
KEGG pathway cpi01320
Organism: Chitinophaga pinensis (Prokaryotes > Bacteria > Bacteroidota > Chitinophaga)
Genes are placed on KEGG's reference pathway by orthology. The organism may not use every step.
Class: Pathway map

Sulfur is one of the six most common chemical elements CHNOPS that constitute living organisms. This map shows a biogeochemical cycle of sulfur compounds and how different microorganisms are responsible for chemical transformations under different environments including atmospheric, hydrospheric and lithospheric environments. Details of chemical reactions and responsible enzymes are shown in map00920 for Sulfur metabolism. Here chemical transformations are represented by KEGG modules, including sulfur reduction from elemental sulfur to hydrogen sulfide by sulfur-reducing bacteria and archaea, sulfide oxidation from hydrogen sulfide to elemental sulfur by sulfur-oxidizing phototrophs, sulfur oxidataion from thiosulfate to sulfate by sulfur-oxidizing chemotrophs, dissimilatory sulfate reduction by sulfate-reducing bacteria and archaea, and assimilatory sulfate reduction by both prokaryotes and eukaryotes excluding animals.

Assimilatory sulfate reduction, sulfate => H2S (module M00176, complete in this genome):
1) Sulfate => Adenylyl sulfate. ATP + Sulfate <=> Diphosphate + Adenylyl sulfate (R00529, EC 2.7.7.4). Catalysed by sulfate adenylyltransferase subunit 1: Cpin_2024; sulfate adenylyltransferase subunit 2: Cpin_2025.
2) Adenylyl sulfate => 3'-Phosphoadenylyl sulfate. ATP + Adenylyl sulfate <=> ADP + 3'-Phosphoadenylyl sulfate (R00509, EC 2.7.1.25). Catalysed by adenylylsulfate kinase: Cpin_4119, Cpin_5908.
3) 3'-Phosphoadenylyl sulfate => Sulfite. Thioredoxin + 3'-Phosphoadenylyl sulfate <=> Thioredoxin disulfide + Sulfite + Adenosine 3',5'-bisphosphate (R02021, EC 1.8.4.8). Catalysed by phosphoadenosine phosphosulfate reductase: Cpin_2026.
4) Sulfite => Hydrogen sulfide. Hydrogen sulfide + 6 Oxidized ferredoxin + 3 H2O <=> Sulfite + 6 Reduced ferredoxin + 6 H+ (R00859, EC 1.8.7.1). Catalysed by sulfite reductase (ferredoxin): Cpin_6617.

Further reactions:
* Thiosulfate => Tetrathionate. 2 Thiosulfate + 2 Ferricytochrome c <=> Tetrathionate + 2 Ferrocytochrome c (R00029, EC 1.8.2.2). Catalysed by thiosulfate dehydrogenase: Cpin_2599.
* Thiosulfate => Sulfate. Thiosulfate + 5 H2O + 8 Ferricytochrome c <=> 2 Sulfate + 8 Ferrocytochrome c + 10 H+ (R10151). Catalysed by sulfane dehydrogenase subunit SoxC: Cpin_0340; S-disulfanyl-L-cysteine oxidoreductase SoxD: Cpin_0341.

Other genes on the map:
* Cpin_4093: thiosulfate dehydrogenase (quinone) large subunit [K16937; EC 1.8.5.2]

Modules complete in this genome:
* Assimilatory sulfate reduction, sulfate => H2S (M00176)
